Riboflavin metabolism in Sulfolobus tokodaii (strain DSM 16993 / JCM 10545 / NBRC 100140 / 7)
Subsystem of Path2Models BMID000000141386, a genome-scale metabolic model of Sulfolobus tokodaii (strain DSM 16993 / JCM 10545 / NBRC 100140 / 7). It holds 10 reactions and 8 genes.
The model assigns no subsystems; reactions are grouped by the KEGG pathway of their KEGG reaction, so a group may be only a fragment of its pathway. Arrows are two-way because the pipeline did not curate directions.

reaction | equation | compartment | EC | gene rule | PMID
MNXR57281_i: CTP:riboflavin 5'-phosphotransferase | H(+) + CDP + flavin mononucleotide ⇌ riboflavin + CTP(3-) | intracellular | 2.7.1.161 | STK_RS07055 [ST1280] | -
MNXR4584_i: 6,7-Dimethyl-8-(1-D-ribityl)lumazine:6,7-dimethyl-8-(1-D-ribityl)lumazine 2,3-butanediyltransferase | H(+) + riboflavin + 5-amino-6-(D-ribitylamino)uracil ⇌ H(+) + 2 6,7-dimethyl-8-(1-D-ribityl)lumazine | intracellular | 2.5.1.9 | ribC [ST0393] | -
MNXR55878_i: 5-amino-6-(D-ribitylamino)uracil butanedionetransferase | H(+) + 6,7-dimethyl-8-(1-D-ribityl)lumazine + 2 H2O + phosphate ⇌ H(+) + 1-deoxy-L-glycero-tetrulose 4-phosphate + 5-amino-6-(D-ribitylamino)uracil | intracellular | 2.5.1.78, 2.5.1.9 | ribH [ST0394] | -
MNXR55201_i: D-ribulose 5-phosphate formate-lyase (L-3,4-dihydroxybutan-2-one 4-phosphate-forming) | H(+) + 1-deoxy-L-glycero-tetrulose 4-phosphate + formate ⇌ D-ribulose 5-phosphate(2-) | intracellular | 4.1.99.12 | STK_RS02225 [ST0392] | -
MNXR55877_i: ATP:riboflavin 5'-phosphotransferase | H(+) + flavin mononucleotide + ADP ⇌ riboflavin + ATP | intracellular | 2.7.1.26 | STK_RS07055 [ST1280] | -
MNXR1792_i: 2,5-diamino-6-(5-phospho-D-ribitylamino)pyrimidin-4(3H)-one:NAD+ 1'-oxidoreductase | H(+) + NADH(2-) + 2,5-diamino-4-hydroxy-6-(5-phosphonatoribosylamino)pyrimidine(3-) ⇌ 2,5-diamino-6-(1-D-ribitylamino)pyrimidin-4(3H)-one 5'-phosphate + NAD(+) | intracellular | 1.1.1.302 | STK_RS01600 [ST0285] | -
MNXR1793_i: 2,5-diamino-6-(5-phospho-D-ribitylamino)pyrimidin-4(3H)-one:NADP+ 1'-oxidoreductase | H(+) + NADPH + 2,5-diamino-4-hydroxy-6-(5-phosphonatoribosylamino)pyrimidine(3-) ⇌ 2,5-diamino-6-(1-D-ribitylamino)pyrimidin-4(3H)-one 5'-phosphate + NADP(+) | intracellular | 1.1.1.302 | STK_RS01600 [ST0285] | -
MNXR18583_i: R09083 | 5,6-dimethylbenzimidazole + H2O + D-erythrose 4-phosphate(2-) ⇌ FMNH2 + dioxygen | intracellular | 1.14.99.40 | bluB [ST0601] | -
MNXR57056_i: GTP 8,9-hydrolase (phosphate-forming) | 3 H2O + GTP ⇌ 2 H(+) + 2-amino-5-formylamino-6-(1-D-ribosylamino)pyrimidin-4(3H)-one 5'-phosphate + 2 phosphate | intracellular | 3.5.4.29 | STK_RS02240 [ST0395] | -
MNXR55426_i: ATP:FMN adenylyltransferase | H(+) + ATP + flavin mononucleotide ⇌ diphosphate(3-) + FAD | intracellular | 2.7.7.2 | STK_RS07050 [ST1279] | -